Degradation of aromatic compounds - Spongiibacter sp. IMCC21906
KEGG pathway spoi01220
Organism: Spongiibacter sp. IMCC21906 (Prokaryotes > Bacteria > other Gammaproteobacteria > Spongiibacter)
Genes are placed on KEGG's reference pathway by orthology. The organism may not use every step.
Class: Pathway map

Microorganisms are known to be capable of degrading diverse chemical substances including man-made chemicals in the environment that are mostly aromatic compounds. This diagram illustrates combination patterns of reaction modules for biodegradation of aromatic compounds, consisting of three main types of ring dihydroxylation modules, followed by meta- or ortho-cleavage modules, together with an optional preprocessing module for converting methyl group to carboxyl group on the aromatic ring.

## Catechol meta-cleavage, catechol => acetyl-CoA / 4-methylcatechol => propanoyl-CoA (module M00569, partly present)
(1) Catechol => 2-Hydroxymuconate semialdehyde. Reaction R00816. No gene is listed for this step.
(2) 2-Hydroxymuconate semialdehyde => 2-Hydroxymuconate. Reaction R02762. No gene is listed for this step.
(3) 2-Hydroxymuconate => gamma-Oxalocrotonate. Reaction R03966. No gene is listed for this step.
(4) gamma-Oxalocrotonate => 2-Hydroxy-2,4-pentadienoate. Reaction R02602. No gene is listed for this step.
Alternative to steps 2-4: 2-Hydroxymuconate semialdehyde => 2-Hydroxy-2,4-pentadienoate. 2-Hydroxy-2,4-pentadienoate + Formate <=> 2-Hydroxymuconate semialdehyde + H2O (R02604, EC 3.7.1.9). Catalysed by 2-hydroxymuconate-semialdehyde hydrolase: IMCC21906_00397, IMCC21906_02716.
(5) 2-Hydroxy-2,4-pentadienoate => 4-Hydroxy-2-oxopentanoate. 2-Hydroxy-2,4-pentadienoate + H2O <=> 4-Hydroxy-2-oxopentanoate (R02601, EC 4.2.1.80). Catalysed by 2-oxopent-4-enoate/cis-2-oxohex-4-enoate hydratase: IMCC21906_00389, IMCC21906_02710.
(6) 4-Hydroxy-2-oxopentanoate => Pyruvate + Acetaldehyde. Acetaldehyde + Pyruvate <=> 4-Hydroxy-2-oxopentanoate (R00750, EC 4.1.3.39). Catalysed by 4-hydroxy-2-oxovalerate/4-hydroxy-2-oxohexanoate aldolase: IMCC21906_00395, IMCC21906_02714.
(7) Acetaldehyde => Acetyl-CoA. Acetaldehyde + CoA + NAD+ <=> Acetyl-CoA + NADH + H+ (R00228, EC 1.2.1.10). Catalysed by acetaldehyde/propanal dehydrogenase: IMCC21906_00396, IMCC21906_02715.
(8) New starting compound: 4-Methylcatechol => 2-Hydroxy-5-methyl-cis,cis-muconic semialdehyde. Reaction R05295. No gene is listed for this step.
(9) 2-Hydroxy-5-methyl-cis,cis-muconic semialdehyde => 2-Hydroxy-5-methyl-cis,cis-muconate. Reaction R05353. No gene is listed for this step.
(10) 2-Hydroxy-5-methyl-cis,cis-muconate => 2-Oxo-5-methyl-cis-muconate. Reaction R05389. No gene is listed for this step.
(11) 2-Oxo-5-methyl-cis-muconate => 2-Hydroxy-cis-hex-2,4-dienoate. Reaction R05374. No gene is listed for this step.
Alternative to steps 9-11: 2-Hydroxy-5-methyl-cis,cis-muconic semialdehyde => 2-Hydroxy-cis-hex-2,4-dienoate. 2-Hydroxy-5-methyl-cis,cis-muconic semialdehyde + H2O <=> Formate + 2-Hydroxy-cis-hex-2,4-dienoate (R05865, EC 3.7.1.9). Catalysed by 2-hydroxymuconate-semialdehyde hydrolase: IMCC21906_00397, IMCC21906_02716.
(12) 2-Hydroxy-cis-hex-2,4-dienoate => 4-Hydroxy-2-oxohexanoic acid. 2-Hydroxy-cis-hex-2,4-dienoate + H2O <=> 4-Hydroxy-2-oxohexanoic acid (R05864, EC 4.2.1.132). Catalysed by 2-oxopent-4-enoate/cis-2-oxohex-4-enoate hydratase: IMCC21906_00389, IMCC21906_02710.
(13) 4-Hydroxy-2-oxohexanoic acid => Pyruvate + Propanal. Propanal + Pyruvate <=> 4-Hydroxy-2-oxohexanoic acid (R05298, EC 4.1.3.43). Catalysed by 4-hydroxy-2-oxovalerate/4-hydroxy-2-oxohexanoate aldolase: IMCC21906_00395, IMCC21906_02714.
(14) Propanal => Propanoyl-CoA. Propanal + NAD+ + CoA <=> Propanoyl-CoA + NADH + H+ (R09097, EC 1.2.1.87). Catalysed by acetaldehyde/propanal dehydrogenase: IMCC21906_00396, IMCC21906_02715.

## Cumate degradation, p-cumate => 2-oxopent-4-enoate + 2-methylpropanoate (module M00539, partly present)
(1) p-Cumate => cis-2,3-Dihydroxy-2,3-dihydro-p-cumate. p-Cumate + Oxygen + NADH + H+ <=> cis-2,3-Dihydroxy-2,3-dihydro-p-cumate + NAD+ (R05247, EC 1.14.12.25). Catalysed by p-cumate 2,3-dioxygenase subunit alpha: IMCC21906_02712; p-cumate 2,3-dioxygenase subunit beta: IMCC21906_02711; p-cumate 2,3-dioxygenase ferredoxin component: IMCC21906_02717.
(2) cis-2,3-Dihydroxy-2,3-dihydro-p-cumate => 2,3-Dihydroxy-p-cumate. cis-2,3-Dihydroxy-2,3-dihydro-p-cumate + NAD+ <=> 2,3-Dihydroxy-p-cumate + NADH + H+ (R05240, EC 1.3.1.58). Catalysed by 2,3-dihydroxy-2,3-dihydro-p-cumate dehydrogenase: IMCC21906_02718.
(3) 2,3-Dihydroxy-p-cumate => 2-Hydroxy-3-carboxy-6-oxo-7-methylocta-2,4-dienoate. 2,3-Dihydroxy-p-cumate + Oxygen <=> 2-Hydroxy-3-carboxy-6-oxo-7-methylocta-2,4-dienoate (R05248, EC 1.13.11.-). Catalysed by 2,3-dihydroxy-p-cumate/2,3-dihydroxybenzoate 3,4-dioxygenase: IMCC21906_02719.
(4) 2-Hydroxy-3-carboxy-6-oxo-7-methylocta-2,4-dienoate => 2-Hydroxy-6-oxo-7-methylocta-2,4-dienoate. 2-Hydroxy-3-carboxy-6-oxo-7-methylocta-2,4-dienoate <=> 2-Hydroxy-6-oxo-7-methylocta-2,4-dienoate + CO2 (R05377, EC 4.1.1.-). Catalysed by HCOMODA/2-hydroxy-3-carboxy-muconic semialdehyde decarboxylase: IMCC21906_02713.
(5) 2-Hydroxy-6-oxo-7-methylocta-2,4-dienoate => 2-Hydroxy-2,4-pentadienoate + 2-Methylpropanoate. Reaction R05364. No gene is listed for this step.

## Further reactions
trans-Cinnamate => cis-3-(3-Carboxyethenyl)-3,5-cyclohexadiene-1,2-diol. trans-Cinnamate + Oxygen + NADH + H+ <=> cis-3-(3-Carboxyethenyl)-3,5-cyclohexadiene-1,2-diol + NAD+ (R06783, EC 1.14.12.19). Catalysed by 3-phenylpropionate/trans-cinnamate dioxygenase ferredoxin reductase component: IMCC21906_01684.
4-Methylbenzyl alcohol => p-Tolualdehyde. 4-Methylbenzyl alcohol + NAD+ <=> p-Tolualdehyde + NADH + H+ (R05282, EC 1.1.1.90). Catalysed by aryl-alcohol dehydrogenase: IMCC21906_00390, IMCC21906_00771, IMCC21906_01384.
2-Methylbenzyl alcohol => 2-Methylbenzaldehyde. 2-Methylbenzyl alcohol + NAD+ <=> 2-Methylbenzaldehyde + NADH + H+ (R05348, EC 1.1.1.90). Catalysed by aryl-alcohol dehydrogenase: IMCC21906_00390, IMCC21906_00771, IMCC21906_01384.
3-Methylbenzyl alcohol => 3-Methylbenzaldehyde. 3-Methylbenzyl alcohol + NAD+ <=> 3-Methylbenzaldehyde + NADH + H+ (R05347, EC 1.1.1.90). Catalysed by aryl-alcohol dehydrogenase: IMCC21906_00390, IMCC21906_00771, IMCC21906_01384.
Benzoate => (1R,6S)-1,6-Dihydroxycyclohexa-2,4-diene-1-carboxylate. Benzoate + NADH + H+ + Oxygen <=> (1R,6S)-1,6-Dihydroxycyclohexa-2,4-diene-1-carboxylate + NAD+ (R05621, EC 1.14.12.10). Catalysed by benzoate/toluate 1,2-dioxygenase subunit alpha: IMCC21906_00399; benzoate/toluate 1,2-dioxygenase subunit beta: IMCC21906_00398.
Toluate => cis-1,2-Dihydroxy-4-methylcyclohexa-3,5-diene-1-carboxylate. Toluate + Oxygen + NADH + H+ <=> cis-1,2-Dihydroxy-4-methylcyclohexa-3,5-diene-1-carboxylate + NAD+ (R05290, EC 1.14.12.-). Catalysed by benzoate/toluate 1,2-dioxygenase subunit alpha: IMCC21906_00399; benzoate/toluate 1,2-dioxygenase subunit beta: IMCC21906_00398.
o-Toluate => 1,2-Dihydroxy-6-methylcyclohexa-3,5-dienecarboxylate. o-Toluate + Oxygen + NADH + H+ <=> 1,2-Dihydroxy-6-methylcyclohexa-3,5-dienecarboxylate + NAD+ (R05428, EC 1.14.12.-). Catalysed by benzoate/toluate 1,2-dioxygenase subunit alpha: IMCC21906_00399; benzoate/toluate 1,2-dioxygenase subunit beta: IMCC21906_00398.
m-Methylbenzoate => 1,6-Dihydroxy-5-methylcyclohexa-2,4-dienecarboxylate. m-Methylbenzoate + NADH + Oxygen + H+ <=> 1,6-Dihydroxy-5-methylcyclohexa-2,4-dienecarboxylate + NAD+ (R05665, EC 1.14.12.-). Catalysed by benzoate/toluate 1,2-dioxygenase subunit alpha: IMCC21906_00399; benzoate/toluate 1,2-dioxygenase subunit beta: IMCC21906_00398.
Benzoyl-CoA => Cyclohexa-1,5-diene-1-carbonyl-CoA. Benzoyl-CoA + Reduced ferredoxin + 2 ATP + 2 H2O <=> Cyclohexa-1,5-diene-1-carbonyl-CoA + Oxidized ferredoxin + 2 Orthophosphate + 2 ADP (R02451, EC 1.3.7.8). Catalysed by benzoyl-CoA reductase subunit C: IMCC21906_00683, IMCC21906_02698; benzoyl-CoA reductase subunit B: IMCC21906_00682, IMCC21906_02701.
Benzyl alcohol => Benzaldehyde. Benzyl alcohol + NAD+ <=> Benzaldehyde + NADH + H+ (R01763, EC 1.1.1.90). Catalysed by aryl-alcohol dehydrogenase: IMCC21906_00390, IMCC21906_00771, IMCC21906_01384.
2-Hydroxycyclohexane-1-carbonyl-CoA => 2-Oxocyclohexane-1-carbonyl-CoA. 2-Hydroxycyclohexane-1-carbonyl-CoA + NAD+ <=> 2-Oxocyclohexane-1-carbonyl-CoA + NADH + H+ (R05582, EC 1.1.1.-). Catalysed by 2-hydroxycyclohexanecarboxyl-CoA dehydrogenase: IMCC21906_00677, IMCC21906_01393.
2-Oxocyclohexane-1-carbonyl-CoA => Pimeloyl-CoA. 2-Oxocyclohexane-1-carbonyl-CoA + H2O <=> Pimeloyl-CoA (R05592, EC 3.1.2.-). Catalysed by 2-ketocyclohexanecarboxyl-CoA hydrolase: IMCC21906_01394.
Toluate => cis-1,2-Dihydroxy-4-methylcyclohexa-3,5-diene-1-carboxylate. Toluate + Oxygen + NADPH + H+ <=> cis-1,2-Dihydroxy-4-methylcyclohexa-3,5-diene-1-carboxylate + NADP+ (R05291, EC 1.14.12.-). Catalysed by benzoate/toluate 1,2-dioxygenase subunit alpha: IMCC21906_00399; benzoate/toluate 1,2-dioxygenase subunit beta: IMCC21906_00398.
Benzoate => (1R,6S)-1,6-Dihydroxycyclohexa-2,4-diene-1-carboxylate. Benzoate + NADPH + H+ + Oxygen <=> (1R,6S)-1,6-Dihydroxycyclohexa-2,4-diene-1-carboxylate + NADP+ (R05622, EC 1.14.12.10). Catalysed by benzoate/toluate 1,2-dioxygenase subunit alpha: IMCC21906_00399; benzoate/toluate 1,2-dioxygenase subunit beta: IMCC21906_00398.
Phenol => 4-Hydroxybenzoate. 4-Hydroxybenzoate <=> Phenol + CO2 (R01238, EC 4.1.1.61). Catalysed by flavin prenyltransferase: IMCC21906_03214.
epsilon-Caprolactone => 6-Hydroxyhexanoic acid. epsilon-Caprolactone + H2O <=> 6-Hydroxyhexanoic acid (R03751, EC 3.1.1.83). Catalysed by epsilon-lactone hydrolase: IMCC21906_01685.
2-Hydroxy-6-oxoocta-2,4,7-trienoate => Acrylic acid + 2-Hydroxy-2,4-pentadienoate. 2-Hydroxy-6-oxoocta-2,4,7-trienoate + H2O <=> 2-Hydroxy-2,4-pentadienoate + Acrylic acid (R05362, EC 3.7.1.9). Catalysed by 2-hydroxymuconate-semialdehyde hydrolase: IMCC21906_00397, IMCC21906_02716.
(4R,7R)-4-Isopropenyl-7-methyl-2-oxo-oxepanone => (3R)-6-Hydroxy-3-isopropenyl-heptanoate. (4R,7R)-4-Isopropenyl-7-methyl-2-oxo-oxepanone + H2O <=> (3R)-6-Hydroxy-3-isopropenyl-heptanoate (R06390, EC 3.1.1.83). Catalysed by epsilon-lactone hydrolase: IMCC21906_01685.
Phenylpropanoate => cis-3-(Carboxy-ethyl)-3,5-cyclo-hexadiene-1,2-diol. Phenylpropanoate + Oxygen + NADH + H+ <=> cis-3-(Carboxy-ethyl)-3,5-cyclo-hexadiene-1,2-diol + NAD+ (R06782, EC 1.14.12.19). Catalysed by 3-phenylpropionate/trans-cinnamate dioxygenase ferredoxin reductase component: IMCC21906_01684.
1-Hydroxymethylnaphthalene => 1-Naphthaldehyde. 1-Hydroxymethylnaphthalene + NAD+ <=> 1-Naphthaldehyde + NADH + H+ (R06917, EC 1.1.1.1). Catalysed by S-(hydroxymethyl)glutathione dehydrogenase / alcohol dehydrogenase: IMCC21906_01885.
(2-Naphthyl)methanol => 2-Naphthaldehyde. (2-Naphthyl)methanol + NAD+ <=> 2-Naphthaldehyde + NADH + H+ (R06927, EC 1.1.1.1). Catalysed by S-(hydroxymethyl)glutathione dehydrogenase / alcohol dehydrogenase: IMCC21906_01885.
2-Fluorobenzoate => 6-Fluorocyclohexadiene-cis,cis-1,2-diol-1-carboxylate. 2-Fluorobenzoate + NADH + H+ + Oxygen <=> 6-Fluorocyclohexadiene-cis,cis-1,2-diol-1-carboxylate + NAD+ (R08101, EC 1.14.12.10). Catalysed by benzoate/toluate 1,2-dioxygenase subunit alpha: IMCC21906_00399; benzoate/toluate 1,2-dioxygenase subunit beta: IMCC21906_00398.
3-Fluorobenzoate => 5-Fluorocyclohexadiene-cis,cis-1,2-diol-1-carboxylate. 3-Fluorobenzoate + NADH + H+ + Oxygen <=> 5-Fluorocyclohexadiene-cis,cis-1,2-diol-1-carboxylate + NAD+ (R08109, EC 1.14.12.10). Catalysed by benzoate/toluate 1,2-dioxygenase subunit alpha: IMCC21906_00399; benzoate/toluate 1,2-dioxygenase subunit beta: IMCC21906_00398.
4-Fluorobenzoate => 4-Fluorocyclohexadiene-cis,cis-1,2-diol-1-carboxylate. 4-Fluorobenzoate + NADH + H+ + Oxygen <=> 4-Fluorocyclohexadiene-cis,cis-1,2-diol-1-carboxylate + NAD+ (R08110, EC 1.14.12.10). Catalysed by benzoate/toluate 1,2-dioxygenase subunit alpha: IMCC21906_00399; benzoate/toluate 1,2-dioxygenase subunit beta: IMCC21906_00398.
